Metabolite Repair in an organism or community that the file does not name
Subsystem of CL_bin_17_pep (JianfengLiu1/Biohydrogen_GEMs_iMeta), a genome-scale metabolic model of an organism or community that the file does not name. It holds 8 reactions and 1 gene.
The model file names no subsystems; reactions are grouped by the subsystem or pathway that their identifiers have in BiGG, VMH, KEGG or MetaCyc, so a group may be only a fragment of its pathway.

1. NADH hydratase
   H2O + NADH → (R)-NADHX  (cytosol)
   Genes: CL_bin_17_GM000518 (can also be spontaneous)

2. NADHX epimerase
   Adenosine 5'-(3-{5-[(2S)-5-carbamoyl-2-hydroxy-3,4-dihydropyridin-1-yl]-5-deoxy-?-D-ribofuranosyl} dihydrogen diphosphate) ⇌ (R)-NADHX  (cytosol)

3. NADH hydratase
   H2O + NADH → Adenosine 5'-(3-{5-[(2S)-5-carbamoyl-2-hydroxy-3,4-dihydropyridin-1-yl]-5-deoxy-?-D-ribofuranosyl} dihydrogen diphosphate)  (cytosol)
   Genes: CL_bin_17_GM000518 (can also be spontaneous)

4. NADHX dehydratase
   ADP + Adenosine 5'-(3-{5-[(2S)-5-carbamoyl-2-hydroxy-3,4-dihydropyridin-1-yl]-5-deoxy-?-D-ribofuranosyl} dihydrogen diphosphate) → AMP + H+ + NADH + Phosphate  (cytosol)

5. NADPH hydratase
   H2O + NADPH → (R)-NADPHX  (cytosol)
   Genes: CL_bin_17_GM000518 (can also be spontaneous)

6. NADPHX epimerase
   (R)-NADPHX ⇌ (S)-NADPHX  (cytosol)

7. NADPHX dehydratase
   ADP + (S)-NADPHX → AMP + H+ + NADPH + Phosphate  (cytosol)

8. NADPH hydratase
   H2O + NADPH → (S)-NADPHX  (cytosol)
   Genes: CL_bin_17_GM000518 (can also be spontaneous)